One subsystem of The Consensus Genome-Scale Metabolic Model of Yeast (hongzhonglu/digital_cell_course), a genome-scale metabolic model of Saccharomyces cerevisiae S288C: 4 reactions.

- lignoceric acid [endoplasmic reticulum membrane] ⇌ lignoceric acid [endoplasmic reticulum]. lignoceric acid transport, ER membrane-ER, no gene assigned.
- cerotic acid [endoplasmic reticulum membrane] ⇌ cerotic acid [endoplasmic reticulum]. cerotic acid transport, ER membrane-ER, no gene assigned.
- ergosterol [endoplasmic reticulum] ⇌ ergosterol [endoplasmic reticulum membrane]. ergosterol transport, ER-ER membrane, no gene assigned.
- phosphate [endoplasmic reticulum] → phosphate [endoplasmic reticulum membrane]. phosphate transport, ER-ER membrane, no gene assigned.

Subsystem: Transport [erm, er]